A KEGG organism pathway
Organism: Apirhabdus apintestini (Prokaryotes > Bacteria > Enterobacteria > Apirhabdus)
The steps and any description are KEGG's general ones. This genome's genes are matched to them by orthology.
Only part of this genome's gene assignments is listed here.

## Reaction sequence 1 (genes listed for only part of it)
1) Glycine + NAD+ => ADP-5-ethyl-4-methylthiazole-2-carboxylate. Reaction R12026.
2) ADP-5-ethyl-4-methylthiazole-2-carboxylate => 2-(2-Carboxy-4-methylthiazol-5-yl)ethyl phosphate. Reaction R10711.
3) New starting compound: Aminoimidazole ribotide => 4-Amino-2-methyl-5-(phosphooxymethyl)pyrimidine. Aminoimidazole ribotide + S-Adenosyl-L-methionine <=> 4-Amino-2-methyl-5-(phosphooxymethyl)pyrimidine + 5'-Deoxyadenosine + L-Methionine + Formate + CO (R03472, EC 4.1.99.17). Catalysed by phosphomethylpyrimidine synthase: thiC (QNH14_22955).
4) 4-Amino-2-methyl-5-(phosphooxymethyl)pyrimidine => 4-Amino-5-hydroxymethyl-2-methylpyrimidine diphosphate. ATP + 4-Amino-2-methyl-5-(phosphooxymethyl)pyrimidine <=> ADP + 4-Amino-5-hydroxymethyl-2-methylpyrimidine diphosphate (R04509, EC 2.7.4.7). Catalysed by hydroxymethylpyrimidine/phosphomethylpyrimidine kinase: thiD (QNH14_06390).
5) 4-Amino-5-hydroxymethyl-2-methylpyrimidine diphosphate + 2-(2-Carboxy-4-methylthiazol-5-yl)ethyl phosphate => Thiamin monophosphate. 4-Amino-5-hydroxymethyl-2-methylpyrimidine diphosphate + 2-(2-Carboxy-4-methylthiazol-5-yl)ethyl phosphate <=> Thiamin monophosphate + Diphosphate + CO2 (R10712, EC 2.5.1.3). Catalysed by thiamine-phosphate pyrophosphorylase: thiE (QNH14_22950).
6) Thiamin monophosphate => Thiamin diphosphate. Reaction R00617.

## Reaction sequence 2 (genes listed for only part of it)
1) Octanoyl-[acp] => [Lipoyl-carrier protein E2]-N6-octanoyl-L-lysine. Reaction R12427.
2) [Lipoyl-carrier protein E2]-N6-octanoyl-L-lysine => Enzyme N6-(dihydrolipoyl)lysine. [Lipoyl-carrier protein E2]-N6-octanoyl-L-lysine + [Fe-S] cluster scaffold protein carrying a [4Fe-4S]2+ cluster + 2 S-Adenosyl-L-methionine + 2 Reduced [2Fe-2S] ferredoxin + 8 H+ <=> Enzyme N6-(dihydrolipoyl)lysine + [Fe-S] cluster scaffold protein + 2 Hydrogen sulfide + 4 Fe2+ + 2 L-Methionine + 2 5'-Deoxyadenosine + 2 Oxidized [2Fe-2S] ferredoxin (R12423, EC 2.8.1.8). Catalysed by lipoyl synthase: lipA (QNH14_12130).
3) From the substrate of step 1: Octanoyl-[acp] => [Glycine cleavage system H]-N6-octanoyl-L-lysine. Reaction R12428.
4) [Glycine cleavage system H]-N6-octanoyl-L-lysine => Dihydrolipoylprotein. [Glycine cleavage system H]-N6-octanoyl-L-lysine + [Fe-S] cluster scaffold protein carrying a [4Fe-4S]2+ cluster + 2 S-Adenosyl-L-methionine + 2 Reduced [2Fe-2S] ferredoxin + 8 H+ <=> Dihydrolipoylprotein + [Fe-S] cluster scaffold protein + 2 Hydrogen sulfide + 4 Fe2+ + 2 L-Methionine + 2 5'-Deoxyadenosine + 2 Oxidized [2Fe-2S] ferredoxin (R12424, EC 2.8.1.8). Catalysed by lipoyl synthase: lipA.

## Further reactions
2-Succinyl-5-enolpyruvyl-6-hydroxy-3-cyclohexene-1-carboxylate => (1R,6R)-6-Hydroxy-2-succinylcyclohexa-2,4-diene-1-carboxylate. 2-Succinyl-5-enolpyruvyl-6-hydroxy-3-cyclohexene-1-carboxylate <=> (1R,6R)-6-Hydroxy-2-succinylcyclohexa-2,4-diene-1-carboxylate + Pyruvate (R08166, EC 4.2.99.20). Catalysed by 2-succinyl-6-hydroxy-2,4-cyclohexadiene-1-carboxylate synthase: menH (QNH14_05795).
(1R,6R)-6-Hydroxy-2-succinylcyclohexa-2,4-diene-1-carboxylate => 2-Succinylbenzoate. 2-Succinylbenzoate + H2O <=> (1R,6R)-6-Hydroxy-2-succinylcyclohexa-2,4-diene-1-carboxylate (R04031, EC 4.2.1.113). Catalysed by o-succinylbenzoate synthase: menC (QNH14_05805).
2-Succinylbenzoyl-CoA => 1,4-Dihydroxy-2-naphthoyl-CoA. 2-Succinylbenzoyl-CoA <=> 1,4-Dihydroxy-2-naphthoyl-CoA + H2O (R07263, EC 4.1.3.36). Catalysed by naphthoate synthase: menB (QNH14_05800).
Protoporphyrinogen IX => Protoporphyrin. Protoporphyrinogen IX + 3 Quinone <=> Protoporphyrin + 3 Hydroquinone (R09489, EC 1.3.5.3). Catalysed by menaquinone-dependent protoporphyrinogen oxidase: hemG (QNH14_22800).
Protoporphyrin => Heme. Protoporphyrin + Fe2+ <=> Heme + 2 H+ (R00310, EC 4.98.1.1). Catalysed by protoporphyrin/coproporphyrin ferrochelatase: hemH (QNH14_14095).
Malonyl-[acp] methyl ester => 3-Ketoglutaryl-[acp] methyl ester. Malonyl-[acp] methyl ester + Malonyl-[acyl-carrier protein] <=> 3-Ketoglutaryl-[acp] methyl ester + CO2 + Acyl-carrier protein (R10115, EC 2.3.1.41). Catalysed by 3-oxoacyl-[acyl-carrier-protein] synthase I: fabB (QNH14_05540).
3-Ketoglutaryl-[acp] methyl ester => 3-Hydroxyglutaryl-[acp] methyl ester. 3-Ketoglutaryl-[acp] methyl ester + NADPH + H+ <=> 3-Hydroxyglutaryl-[acp] methyl ester + NADP+ (R10116, EC 1.1.1.100). Catalysed by 3-oxoacyl-[acyl-carrier protein] reductase: fabG (QNH14_10135).
Glutaryl-[acp] methyl ester => 3-Ketopimeloyl-[acp] methyl ester. Glutaryl-[acp] methyl ester + Malonyl-[acyl-carrier protein] <=> 3-Ketopimeloyl-[acp] methyl ester + CO2 + Acyl-carrier protein (R10119, EC 2.3.1.41). Catalysed by 3-oxoacyl-[acyl-carrier-protein] synthase I: fabB.
3-Ketopimeloyl-[acp] methyl ester => 3-Hydroxypimeloyl-[acp] methyl ester. 3-Ketopimeloyl-[acp] methyl ester + NADPH + H+ <=> 3-Hydroxypimeloyl-[acp] methyl ester + NADP+ (R10120, EC 1.1.1.100). Catalysed by 3-oxoacyl-[acyl-carrier protein] reductase: fabG.
Adenylyl-[sulfur-carrier protein] => Thiocarboxy-[sulfur-carrier protein]. [Enzyme]-S-sulfanylcysteine + Adenylyl-[sulfur-carrier protein] + Reduced acceptor <=> AMP + Thiocarboxy-[sulfur-carrier protein] + [Enzyme]-cysteine + Acceptor (R07461, EC 2.8.1.4). Catalysed by tRNA uracil 4-sulfurtransferase: thiI (QNH14_13775).
Demethylmenaquinol => Menaquinol. Demethylmenaquinol + S-Adenosyl-L-methionine <=> Menaquinol + S-Adenosyl-L-homocysteine (R09736, EC 2.1.1.163). Catalysed by demethylmenaquinone methyltransferase / 2-methoxy-6-polyprenyl-1,4-benzoquinol methylase: ubiE (QNH14_22705).
4-Hydroxybenzoate + all-trans-Polyprenyl diphosphate => 4-Hydroxy-3-polyprenylbenzoate. all-trans-Polyprenyl diphosphate + 4-Hydroxybenzoate <=> 4-Hydroxy-3-polyprenylbenzoate + Diphosphate (R05000, EC 2.5.1.39). Catalysed by 4-hydroxybenzoate polyprenyltransferase: ubiA (QNH14_00125).
2-Methoxy-6-all-trans-polyprenyl-1,4-benzoquinol => 5-Methoxy-2-methyl-3-(all-trans-polyprenyl)benzene-1,4-diol. S-Adenosyl-L-methionine + 2-Methoxy-6-all-trans-polyprenyl-1,4-benzoquinol <=> S-Adenosyl-L-homocysteine + 5-Methoxy-2-methyl-3-(all-trans-polyprenyl)benzene-1,4-diol (R09737, EC 2.1.1.201). Catalysed by demethylmenaquinone methyltransferase / 2-methoxy-6-polyprenyl-1,4-benzoquinol methylase: ubiE.
5-Methoxy-2-methyl-3-(all-trans-polyprenyl)benzene-1,4-diol => 3-Demethylubiquinol. 5-Methoxy-2-methyl-3-(all-trans-polyprenyl)benzene-1,4-diol + Reduced acceptor + Oxygen <=> 3-Demethylubiquinol + Acceptor + H2O (R12067, EC 1.14.99.60). Catalysed by 3-demethoxyubiquinol 3-hydroxylase: ubiF (QNH14_12000).
Cob(II)yrinate a,c diamide => Adenosyl cobyrinate a,c diamide. 2 ATP + 2 Cob(II)yrinate a,c diamide + [Reduced NADPH---hemoprotein reductase] <=> 2 Triphosphate + 2 Adenosyl cobyrinate a,c diamide + [Oxidized NADPH---hemoprotein reductase] (R12184, EC 2.5.1.17). Catalysed by cob(I)alamin adenosyltransferase: cobO (QNH14_09620).
Coproporphyrin III => Fe-coproporphyrin III. Fe-coproporphyrin III + 2 H+ <=> Coproporphyrin III + Fe2+ (R11329, EC 4.99.1.9). Catalysed by protoporphyrin/coproporphyrin ferrochelatase: hemH.
Dihydropteroate => Dihydrofolate. ATP + Dihydropteroate + L-Glutamate <=> ADP + Orthophosphate + Dihydrofolate (R02237, EC 6.3.2.12, 6.3.2.17). Catalysed by dihydrofolate synthase / folylpolyglutamate synthase: folC (QNH14_05610).
D-Glucose 1-phosphate => UDP-glucose. UTP + D-Glucose 1-phosphate <=> Diphosphate + UDP-glucose (R00289, EC 2.7.7.9). Catalysed by UTP--glucose-1-phosphate uridylyltransferase: galU (QNH14_08110).
4-Phospho-D-erythronate <=> 2-Oxo-3-hydroxy-4-phosphobutanoate. 4-Phospho-D-erythronate + NAD+ <=> 2-Oxo-3-hydroxy-4-phosphobutanoate + NADH + H+ (R04210, EC 1.1.1.290). Catalysed by erythronate-4-phosphate dehydrogenase: pdxB (QNH14_05580).
3-Amino-2-oxopropyl phosphate => Pyridoxine phosphate. 3-Amino-2-oxopropyl phosphate + 1-Deoxy-D-xylulose 5-phosphate <=> Pyridoxine phosphate + Orthophosphate + 2 H2O (R05838, EC 2.6.99.2). Catalysed by pyridoxine 5-phosphate synthase: pdxJ (QNH14_04435).
2-Dehydropantoate => (R)-Pantoate. (R)-Pantoate + NADP+ <=> 2-Dehydropantoate + NADPH + H+ (R02472, EC 1.1.1.169). Catalysed by 2-dehydropantoate 2-reductase: panE (QNH14_13785).
Carbamoyl phosphate => N-Carbamoyl-L-aspartate. Carbamoyl phosphate + L-Aspartate <=> Orthophosphate + N-Carbamoyl-L-aspartate (R01397, EC 2.1.3.2). Catalysed by aspartate carbamoyltransferase regulatory subunit: pyrI (QNH14_18365).
Dethiobiotin => Biotin. Dethiobiotin + Sulfur donor + 2 S-Adenosyl-L-methionine + 2 e- + 2 H+ <=> Biotin + 2 L-Methionine + 2 5'-Deoxyadenosine (R01078, EC 2.8.1.6). Catalysed by biotin synthase: bioB (QNH14_11535).
Dephospho-CoA => CoA. ATP + Dephospho-CoA <=> ADP + CoA (R00130, EC 2.7.1.24). Catalysed by dephospho-CoA kinase: coaE (QNH14_03665).
Precursor Z => Molybdopterin. Precursor Z + 2 Thiocarboxy-[sulfur-carrier protein] <=> Molybdopterin + 2 Sulfur-carrier protein (R09395, EC 2.8.1.12). Catalysed by molybdopterin synthase catalytic subunit: moaE (QNH14_11475).
ADP => ATP. ATP + NDP <=> ADP + Nucleoside triphosphate (R00331, EC 2.7.4.6). Catalysed by nucleoside-diphosphate kinase: ndk (QNH14_04770).
UDP <=> UTP. ATP + UDP <=> ADP + UTP (R00156, EC 2.7.4.6). Catalysed by nucleoside-diphosphate kinase: ndk.
CTP <=> CDP. ATP + CDP <=> ADP + CTP (R00570, EC 2.7.4.6). Catalysed by nucleoside-diphosphate kinase: ndk.
7,8-Dihydroneopterin 3'-triphosphate => Dihydroneopterin phosphate. 7,8-Dihydroneopterin 3'-triphosphate + H2O <=> Dihydroneopterin phosphate + Diphosphate (R04638, EC 3.6.1.67). Catalysed by dihydroneopterin triphosphate diphosphatase: nudB (QNH14_07460).
Chorismate => 4-Amino-4-deoxychorismate. Chorismate + L-Glutamine <=> 4-Amino-4-deoxychorismate + L-Glutamate (R01716, EC 2.6.1.85). Catalysed by para-aminobenzoate synthetase component II: pabA (QNH14_19300).
GTP => 7,8-Dihydroneopterin 3'-triphosphate. GTP + H2O <=> 7,8-Dihydroneopterin 3'-triphosphate + Formate (R00424, EC 3.5.4.16). Catalysed by GTP cyclohydrolase IA: folE (QNH14_06155).
4-Methyl-5-(2-phosphooxyethyl)thiazole + 4-Amino-5-hydroxymethyl-2-methylpyrimidine diphosphate => Thiamin monophosphate. 4-Amino-5-hydroxymethyl-2-methylpyrimidine diphosphate + 4-Methyl-5-(2-phosphooxyethyl)thiazole <=> Diphosphate + Thiamin monophosphate (R03223, EC 2.5.1.3). Catalysed by thiamine-phosphate pyrophosphorylase: thiE.
NAD+ => NADP+. ATP + NAD+ <=> ADP + NADP+ (R00104, EC 2.7.1.23). Catalysed by NAD+ kinase: nadK (QNH14_14660).
Tetrahydrofolate <=> THF-L-glutamate. ATP + Tetrahydrofolate + L-Glutamate <=> ADP + Orthophosphate + THF-L-glutamate (R00942, EC 6.3.2.17). Catalysed by dihydrofolate synthase / folylpolyglutamate synthase: folC.
4-Amino-5-hydroxymethyl-2-methylpyrimidine => 4-Amino-2-methyl-5-(phosphooxymethyl)pyrimidine. ATP + 4-Amino-5-hydroxymethyl-2-methylpyrimidine <=> ADP + 4-Amino-2-methyl-5-(phosphooxymethyl)pyrimidine (R03471, EC 2.7.1.49). Catalysed by hydroxymethylpyrimidine/phosphomethylpyrimidine kinase: thiD.
5-(2-Hydroxyethyl)-4-methylthiazole => 4-Methyl-5-(2-phosphooxyethyl)thiazole. ATP + 5-(2-Hydroxyethyl)-4-methylthiazole <=> ADP + 4-Methyl-5-(2-phosphooxyethyl)thiazole (R04448, EC 2.7.1.50). Catalysed by hydroxyethylthiazole kinase: thiM (QNH14_06385).
Pyridoxal <=> Pyridoxal phosphate. ATP + Pyridoxal <=> ADP + Pyridoxal phosphate (R00174, EC 2.7.1.35). Catalysed by pyridoxine kinase: pdxY (QNH14_08560).
Cob(I)alamin => Cobamide coenzyme. ATP + Cob(I)alamin <=> Triphosphate + Cobamide coenzyme (R01492, EC 2.5.1.17). Catalysed by cob(I)alamin adenosyltransferase: cobO.
Pyridoxine <=> Pyridoxine phosphate. ATP + Pyridoxine <=> ADP + Pyridoxine phosphate (R01909, EC 2.7.1.35). Catalysed by pyridoxine kinase: pdxY.
THF-polyglutamate <=> THF-polyglutamate. ATP + THF-polyglutamate(n) + L-Glutamate <=> ADP + Orthophosphate + THF-polyglutamate(n+1) (R04241, EC 6.3.2.17). Catalysed by dihydrofolate synthase / folylpolyglutamate synthase: folC.

## Other genes on the map
folK (QNH14_03970): 2-amino-4-hydroxy-6-hydroxymethyldihydropteridine diphosphokinase [K00950; EC 2.7.6.3]

Name of this pathway: Biosynthesis of cofactors - Apirhabdus apintestini
KEGG pathway aapt01240
Class: Pathway map
